Drug metabolism - cytochrome P450 in Pseudomonas aeruginosa
Subsystem of Pseudomonas_aeruginosa_RMI_SEED_model (liaochen1988/Source_code_for_Pseudomonas_Metabolomics_Paper), a genome-scale metabolic model of Pseudomonas aeruginosa. It holds 3 reactions and 7 genes.
The model file names no subsystems; reactions are grouped by the subsystem or pathway that their identifiers have in BiGG, VMH, KEGG or MetaCyc, so a group may be only a fragment of its pathway.

1. 4-hydroxy-5-phenyltetrahydro-1,3-oxazin-2-one:NAD+ oxidoreductase, EC 1.1.1.1
   NAD + 4-Hydroxy-5-phenyltetrahydro-1,3-oxazin-2-one <-> NADH + H+ + 5-Phenyl-1,3-oxazinane-2,4-dione  (cytosol_0)
   Genes: fig|287.6626.peg.4056 or fig|287.6626.peg.3127 or fig|287.6626.peg.4933 or fig|287.6626.peg.6352 or fig|287.6626.peg.6102 or fig|287.6626.peg.3915 or fig|287.6626.peg.3916

2. alcophosphamide:NAD+ oxidoreductase, EC 1.1.1.1
   NADH + H+ + Aldophosphamide <-> NAD + Alcophosphamide  (cytosol_0)
   Genes: fig|287.6626.peg.4056 or fig|287.6626.peg.3916 or fig|287.6626.peg.6352 or fig|287.6626.peg.3915 or fig|287.6626.peg.6102 or fig|287.6626.peg.4933 or fig|287.6626.peg.3127

3. 2-phenyl-1,3-propanediol monocarbamate:NAD+ oxidoreductase, EC 1.1.1.1
   NAD + 2-Phenyl-1,3-propanediol monocarbamate <-> NADH + H+ + 3-Carbamoyl-2-phenylpropionaldehyde  (cytosol_0)
   Genes: fig|287.6626.peg.4056 or fig|287.6626.peg.6352 or fig|287.6626.peg.6102 or fig|287.6626.peg.4933 or fig|287.6626.peg.3915 or fig|287.6626.peg.3916 or fig|287.6626.peg.3127